One subsystem of Lactobacillus plantarum strain JBE490 (Tjmoutinho/Lactobacillus), a genome-scale metabolic model of Lactiplantibacillus plantarum: 10 reactions and 8 genes.
The model file names no subsystems; reactions are grouped by the subsystem or pathway that their identifiers have in BiGG, VMH, KEGG or MetaCyc, so a group may be only a fragment of its pathway.

reaction | equation | compartment | EC | gene rule | PMID
2-amino-4-hydroxy-6-(D-erythro-1,2,3-trihydroxypropyl)-7,8-dihydropteridine glycolaldehyde-lyase | Dihydroneopterin <-> Glycolaldehyde + 6-hydroxymethyl dihydropterin | cytosol | 4.1.2.25 | 1590_._466_._peg_._2935 | -
ATP:2-amino-4-hydroxy-6-hydroxymethyl-7,8-dihydropteridine 6'-pyrophosphotransferase | ATP + 6-hydroxymethyl dihydropterin <-> AMP + H+ + 2-Amino-4-hydroxy-6-hydroxymethyl-7-8-dihydropteridinediphosphate | cytosol | 2.7.6.3 | 1590_._466_._peg_._2934 | -
2-amino-4-hydroxy-6-hydroxymethyl-7,8-dihydropteridine-diphosphate:4-aminobenzoate 2-amino-4-hydroxydihydropteridine-6-methenyltransferase | ABEE + 2-Amino-4-hydroxy-6-hydroxymethyl-7-8-dihydropteridinediphosphate -> PPi + H+ + Dihydropteroate | cytosol | 2.5.1.15 | 1590_._466_._peg_._2930 or 1590_._466_._peg_._1803 | -
2-amino-4-hydroxy-6-hydroxymethyl-7,8-dihydropteridine:4-aminobenzoate 2-amino-4-hydroxydihydropteridine-6-methenyltransferase | ABEE + 6-hydroxymethyl dihydropterin <-> H2O + Dihydropteroate | cytosol | 2.5.1.15 | 1590_._466_._peg_._2930 or 1590_._466_._peg_._1803 | -
7,8-dihydropteroate:L-glutamate ligase (ADP-forming) | ATP + L-Glutamate + Dihydropteroate -> ADP + Phosphate + H+ + Dihydrofolate | cytosol | 6.3.2.12, 6.3.2.17 | (1590_._466_._peg_._2056 or 1590_._466_._peg_._2932) and (1590_._466_._peg_._2056 or 1590_._466_._peg_._2932) | -
GTP 8,9-hydrolase | H2O + GTP -> Formamidopyrimidine nucleoside triphosphate | cytosol | 3.5.4.16 | 1590_._466_._peg_._2933 or 1590_._466_._peg_._2960 | -
formamidopyrimidine nucleoside triphosphate amidohydrolase | H2O + Formamidopyrimidine nucleoside triphosphate <-> Formate + H+ + 2,5-Diaminopyrimidine nucleoside triphosphate | cytosol | 3.5.4.16 | 1590_._466_._peg_._2933 or 1590_._466_._peg_._2960 | -
2,5-Diaminopyrimidine nucleoside triphosphate mutase | 2,5-Diaminopyrimidine nucleoside triphosphate <-> 2,5-Diamino-6-(5'-triphosphoryl-3',4'-trihydroxy-2'-oxopentyl)- amino-4-oxopyrimidine | cytosol | 3.5.4.16 | 1590_._466_._peg_._2933 or 1590_._466_._peg_._2960 | -
2-Amino-4-hydroxy-6-(erythro-1,2,3-trihydroxypropyl) dihydropteridine triphosphate hydrolase | 2,5-Diamino-6-(5'-triphosphoryl-3',4'-trihydroxy-2'-oxopentyl)- amino-4-oxopyrimidine -> H2O + 7,8-Dihydroneopterin 3'-triphosphate | cytosol | 3.5.4.16 | 1590_._466_._peg_._2933 or 1590_._466_._peg_._2960 | -
Tetrahydrofolate:L-glutamate gamma-ligase (ADP-forming) | ATP + L-Glutamate + Tetrahydrofolate -> ADP + Phosphate + H+ + THF-L-glutamate | cytosol | 6.3.2.17 | (1590_._466_._peg_._2056 or 1590_._466_._peg_._2932) and (1590_._466_._peg_._2056 or 1590_._466_._peg_._2932) | -

Genes: 1590_._466_._peg_._2930, 1590_._466_._peg_._1803, 1590_._466_._peg_._2935, 1590_._466_._peg_._2933, 1590_._466_._peg_._2960, 1590_._466_._peg_._2934, 1590_._466_._peg_._2056, 1590_._466_._peg_._2932

Subsystem: Folate biosynthesis